Pyruvate metabolism in Lactobacillus sp. UBA5813
Subsystem of Lactobacillus sp. UBA5813 (Tjmoutinho/Lactobacillus), a genome-scale metabolic model of Lactobacillus sp. UBA5813. It holds 6 reactions and 7 genes.
The model file names no subsystems; reactions are grouped by the subsystem or pathway that their identifiers have in BiGG, VMH, KEGG or MetaCyc, so a group may be only a fragment of its pathway.

- 2 Cytochrome c3+ + D-Lactate ⇌ Pyruvate + 2 H+ + 2 Cytochrome c2+ in the cytosol. (R)-Lactate:ferricytochrome-c 2-oxidoreductase (EC 1.1.2.4), encoded by 1946729_._3_._peg_._1674 or 1946729_._3_._peg_._453.
- O2 + Phosphate + Pyruvate + H+ → CO2 + H2O2 + Acetylphosphate in the cytosol. Pyruvate:oxygen 2-oxidoreductase (phosphorylating) (EC 1.2.3.3), encoded by 1946729_._3_._peg_._1243.
- NAD + D-Lactate ⇌ NADH + Pyruvate + H+ in the cytosol. (R)-Lactate:NAD+ oxidoreductase (EC 1.1.1.28), encoded by (1946729_._3_._peg_._1674 or 1946729_._3_._peg_._453) or (1946729_._3_._peg_._1674 or 1946729_._3_._peg_._453).
- 2 Cytochrome c3+ + L-Lactate ⇌ Pyruvate + 2 H+ + 2 Cytochrome c2+ in the cytosol. (S)-Lactate:ferricytochrome-c 2-oxidoreductase (EC 1.1.2.3), encoded by 1946729_._3_._peg_._1033 or 1946729_._3_._peg_._1410 or 1946729_._3_._peg_._700.
- Oxaloacetate + H+ → CO2 + Pyruvate in the cytosol. oxaloacetate carboxy-lyase (pyruvate-forming) (EC 1.1.1.38, 1.1.1.40, 4.1.1.112), encoded by 1946729_._3_._peg_._211.
- H2O + NAD + 2-Oxopropanal → NADH + Pyruvate + 2 H+ in the cytosol. Pyruvaldehyde:NAD+ oxidoreductase (EC 1.2.1.22, 1.2.1.23, 1.2.1.3), no gene assigned.

Genes: 1946729_._3_._peg_._1243, 1946729_._3_._peg_._1674, 1946729_._3_._peg_._453, 1946729_._3_._peg_._211, 1946729_._3_._peg_._1033, 1946729_._3_._peg_._1410, 1946729_._3_._peg_._700